A KEGG organism pathway
Organism: Pandoraea pulmonicola (Prokaryotes > Bacteria > Betaproteobacteria > Pandoraea) (part 9 of 9)
Projected from a reference pathway through KEGG orthologs, so not all of it need apply to this organism.

[Further reactions]
  Ethanol <=> Acetaldehyde. Ethanol + NAD+ <=> Acetaldehyde + NADH + H+ (R00754, EC 1.1.1.1). Catalysed by alcohol dehydrogenase: RO07_19970; S-(hydroxymethyl)glutathione dehydrogenase / alcohol dehydrogenase: RO07_04520; alcohol dehydrogenase: RO07_06305.
  ADP-ribose <=> D-Ribose 5-phosphate. ADP-ribose + H2O <=> AMP + D-Ribose 5-phosphate (R01054, EC 3.6.1.13, 3.6.1.-). Catalysed by ADP-ribose diphosphatase: RO07_18050.
  Butanal <=> Butanoyl-CoA. Butanal + CoA + NAD+ <=> Butanoyl-CoA + NADH + H+ (R01172, EC 1.2.1.10). Catalysed by acetaldehyde dehydrogenase: RO07_16235.
  O-Acetyl-L-homoserine <=> L-Homocysteine. O-Acetyl-L-homoserine + Hydrogen sulfide <=> L-Homocysteine + Acetate (R01287, EC 2.5.1.49). Catalysed by O-acetylhomoserine (thiol)-lyase: RO07_08850, RO07_23530.
  Cob(I)alamin <=> Cobamide coenzyme. ATP + Cob(I)alamin <=> Triphosphate + Cobamide coenzyme (R01492, EC 2.5.1.17). Catalysed by cob(I)alamin adenosyltransferase: RO07_03575; cob(I)alamin adenosyltransferase: RO07_15205.
  Deoxycytidine <=> dCMP. dCMP + H2O <=> Deoxycytidine + Orthophosphate (R01664, EC 3.1.3.5). Catalysed by 5'-nucleotidase: RO07_12525; 5'/3'-nucleotidase: RO07_18605.
  Pyridoxal <=> Pyridoxamine. Pyridoxamine + H2O + Oxygen <=> Pyridoxal + Ammonia + Hydrogen peroxide (R01710, EC 1.4.3.5). Catalysed by pyridoxamine 5'-phosphate oxidase: RO07_01540.
  Pyridoxal <=> Pyridoxine. Pyridoxine + Oxygen <=> Pyridoxal + Hydrogen peroxide (R01711, EC 1.4.3.5). Catalysed by pyridoxamine 5'-phosphate oxidase: RO07_01540.
  (R)-S-Lactoylglutathione <=> (R)-Lactate. (R)-S-Lactoylglutathione + H2O <=> Glutathione + (R)-Lactate (R01736, EC 3.1.2.6). Catalysed by hydroxyacylglutathione hydrolase: RO07_00290, RO07_07575.
  2-Keto-D-gluconic acid <=> D-Gluconic acid. D-Gluconic acid + NADP+ <=> 2-Keto-D-gluconic acid + NADPH + H+ (R01739, EC 1.1.1.215). Catalysed by glyoxylate/hydroxypyruvate/2-ketogluconate reductase: RO07_04285, RO07_12805.
  2-Keto-D-gluconic acid <=> D-Gluconic acid. D-Gluconic acid + FAD <=> 2-Keto-D-gluconic acid + FADH2 (R01741, EC 1.1.99.3). Catalysed by gluconate 2-dehydrogenase alpha chain: RO07_17195; gluconate 2-dehydrogenase gamma chain: RO07_17190; gluconate 2-dehydrogenase (acceptor) , cytochrome c subunit: RO07_17200.
  O-Acetyl-L-homoserine <=> L-Homoserine. Acetyl-CoA + L-Homoserine <=> CoA + O-Acetyl-L-homoserine (R01776, EC 2.3.1.31). Catalysed by homoserine O-acetyltransferase/O-succinyltransferase: RO07_09665.
  O-Acetyl-L-homoserine <=> L-Homocysteine. O-Acetyl-L-homoserine + Thiosulfate + Thioredoxin + H+ <=> L-Homocysteine + Sulfite + Thioredoxin disulfide + Acetate (R02026). Catalysed by O-acetylhomoserine (thiol)-lyase: RO07_08850, RO07_23530.
  Imidazole-4-acetaldehyde <=> Imidazole-4-acetate. Imidazole-4-acetaldehyde + NAD+ + H2O <=> Imidazole-4-acetate + NADH + H+ (R04065, EC 1.2.1.3). Catalysed by aldehyde dehydrogenase (NAD+): RO07_00865, RO07_15425, RO07_20170.
  N-Methylhistamine <=> Methylimidazole acetaldehyde. N-Methylhistamine + H2O + Oxygen <=> Methylimidazole acetaldehyde + Ammonia + Hydrogen peroxide (R04674, EC 1.4.3.4). Catalysed by monoamine oxidase: RO07_06240.
  Nicotinamide-beta-riboside <=> Nicotinamide D-ribonucleotide. Nicotinamide D-ribonucleotide + H2O <=> Nicotinamide-beta-riboside + Orthophosphate (R02323, EC 3.1.3.5). Catalysed by 5'-nucleotidase: RO07_12525; 5'/3'-nucleotidase: RO07_18605.
  Nicotinamide D-ribonucleotide <=> NAD+. ATP + Nicotinamide D-ribonucleotide <=> Diphosphate + NAD+ (R00137, EC 2.7.7.18). Catalysed by nicotinate-nucleotide adenylyltransferase: RO07_02635.
  Nicotinamide D-ribonucleotide <=> Nicotinate D-ribonucleotide. Nicotinamide D-ribonucleotide + H2O <=> Nicotinate D-ribonucleotide + Ammonia (R02322, EC 3.5.1.42). Catalysed by nicotinamide-nucleotide amidase: RO07_05310.
  L-Rhamnofuranose <=> L-Rhamnono-1,4-lactone. L-Rhamnofuranose + NAD+ <=> L-Rhamnono-1,4-lactone + NADH + H+ (R03942, EC 1.1.1.173). Catalysed by L-rhamnose 1-dehydrogenase: RO07_24905.
  2-Dehydro-3-deoxy-L-rhamnonate <=> 2,4-Diketo-3-deoxy-L-fuconate. 2-Dehydro-3-deoxy-L-rhamnonate + NAD+ <=> 2,4-Diketo-3-deoxy-L-fuconate + NADH + H+ (R11339, EC 1.1.1.401). Catalysed by 2-dehydro-3-deoxy-L-rhamnonate dehydrogenase (NAD+): RO07_13835.
  2,4-Diketo-3-deoxy-L-fuconate <=> (S)-Lactate. 2,4-Diketo-3-deoxy-L-fuconate + H2O <=> (S)-Lactate + Pyruvate (R10691, EC 3.7.1.26). Catalysed by 2,4-didehydro-3-deoxy-L-rhamnonate hydrolase: RO07_13830, RO07_19190.
  Deoxyuridine <=> dUMP. dUMP + H2O <=> Deoxyuridine + Orthophosphate (R02102, EC 3.1.3.5). Catalysed by 5'-nucleotidase: RO07_12525; 5'/3'-nucleotidase: RO07_18605.
  (R)-Lactaldehyde <=> Methylglyoxal. (R)-Lactaldehyde + NAD+ <=> Methylglyoxal + NADH + H+ (R02527, EC 1.1.1.79). Catalysed by glyoxylate/hydroxypyruvate reductase: RO07_10410, RO07_11695.
  (R)-S-Lactoylglutathione <=> Methylglyoxal. (R)-S-Lactoylglutathione <=> Glutathione + Methylglyoxal (R02530, EC 4.4.1.5). Catalysed by lactoylglutathione lyase: RO07_05135.
  beta-D-Fructose 6-phosphate <=> alpha-D-Glucose 6-phosphate. alpha-D-Glucose 6-phosphate <=> beta-D-Fructose 6-phosphate (R02740, EC 5.3.1.9). Catalysed by glucose-6-phosphate isomerase: RO07_22350.
  3-Oxoacyl-[acyl-carrier protein] <=> (3R)-3-Hydroxyacyl-[acyl-carrier protein]. (3R)-3-Hydroxyacyl-[acyl-carrier protein] + NADP+ <=> 3-Oxoacyl-[acyl-carrier protein] + NADPH + H+ (R02767, EC 1.1.1.100). Catalysed by 3-oxoacyl-[acyl-carrier protein] reductase: RO07_02600, RO07_03195, fabG, RO07_11710, RO07_19195, RO07_22415, RO07_24335.
  (3R)-3-Hydroxyacyl-[acyl-carrier protein] <=> trans-2,3-Dehydroacyl-[acyl-carrier protein]. (3R)-3-Hydroxyacyl-[acyl-carrier protein] <=> trans-2,3-Dehydroacyl-[acyl-carrier protein] + H2O (R10208, EC 4.2.1.59). Catalysed by 3-hydroxyacyl-[acyl-carrier-protein] dehydratase: RO07_19865.
  UDP-N-acetylmuramoyl-L-alanine <=> UDP-N-acetylmuramoyl-L-alanyl-D-glutamate. ATP + UDP-N-acetylmuramoyl-L-alanine + D-Glutamate <=> ADP + Orthophosphate + UDP-N-acetylmuramoyl-L-alanyl-D-glutamate (R02783, EC 6.3.2.9). Catalysed by UDP-N-acetylmuramoylalanine--D-glutamate ligase: RO07_05615.
  UDP-N-acetylmuramoyl-L-alanyl-gamma-D-glutamyl-L-lysine <=> UDPMurNAc(oyl-L-Ala-D-gamma-Glu-L-Lys-D-Ala-D-Ala). ATP + UDP-N-acetylmuramoyl-L-alanyl-gamma-D-glutamyl-L-lysine + D-Alanyl-D-alanine <=> ADP + Orthophosphate + UDPMurNAc(oyl-L-Ala-D-gamma-Glu-L-Lys-D-Ala-D-Ala) (R04573, EC 6.3.2.10). Catalysed by UDP-N-acetylmuramoyl-tripeptide--D-alanyl-D-alanine ligase: RO07_05625.
  UDPMurNAc(oyl-L-Ala-D-gamma-Glu-L-Lys-D-Ala-D-Ala) <=> MurAc(oyl-L-Ala-D-gamma-Glu-L-Lys-D-Ala-D-Ala)-diphospho-undecaprenol. UDPMurNAc(oyl-L-Ala-D-gamma-Glu-L-Lys-D-Ala-D-Ala) + di-trans,poly-cis-Undecaprenyl phosphate <=> UMP + MurAc(oyl-L-Ala-D-gamma-Glu-L-Lys-D-Ala-D-Ala)-diphospho-undecaprenol (R05629, EC 2.7.8.13). Catalysed by phospho-N-acetylmuramoyl-pentapeptide-transferase: RO07_05620.
  MurAc(oyl-L-Ala-D-gamma-Glu-L-Lys-D-Ala-D-Ala)-diphospho-undecaprenol <=> Undecaprenyl-diphospho-N-acetylmuramoyl-(N-acetylglucosamine)-L-alanyl-gamma-D-glutamyl-L-lysyl-D-alanyl-D-alanine. MurAc(oyl-L-Ala-D-gamma-Glu-L-Lys-D-Ala-D-Ala)-diphospho-undecaprenol + UDP-N-acetyl-alpha-D-glucosamine <=> Undecaprenyl-diphospho-N-acetylmuramoyl-(N-acetylglucosamine)-L-alanyl-gamma-D-glutamyl-L-lysyl-D-alanyl-D-alanine + UDP (R05662, EC 2.4.1.227). Catalysed by UDP-N-acetylglucosamine--N-acetylmuramyl-(pentapeptide) pyrophosphoryl-undecaprenol N-acetylglucosamine transferase: RO07_05605.
  XTP <=> Xanthosine 5'-phosphate. XTP + H2O <=> Xanthosine 5'-phosphate + Diphosphate (R02720, EC 3.6.1.66). Catalysed by XTP/dITP diphosphohydrolase: RO07_23855.
  5-Hydroxyindoleacetaldehyde <=> Serotonin. Serotonin + H2O + Oxygen <=> 5-Hydroxyindoleacetaldehyde + Ammonia + Hydrogen peroxide (R02908, EC 1.4.3.4). Catalysed by monoamine oxidase: RO07_06240.
  Pantetheine <=> Pantetheine 4'-phosphate. ATP + Pantetheine <=> ADP + Pantetheine 4'-phosphate (R02971, EC 2.7.1.33). Catalysed by type III pantothenate kinase: RO07_25165.
  3-Mercaptolactate <=> Mercaptopyruvate. 3-Mercaptolactate + NAD+ <=> Mercaptopyruvate + NADH + H+ (R03104, EC 1.1.1.27). Catalysed by L-lactate dehydrogenase: RO07_20355.
  UDP-N-acetylmuramoyl-L-alanine <=> UDP-N-acetylmuramate. ATP + UDP-N-acetylmuramate + L-Alanine <=> ADP + Orthophosphate + UDP-N-acetylmuramoyl-L-alanine (R03193, EC 6.3.2.8). Catalysed by UDP-N-acetylmuramate--alanine ligase: RO07_05600.
  4-Trimethylammoniobutanal <=> 4-Trimethylammoniobutanoate. 4-Trimethylammoniobutanal + NAD+ + H2O <=> 4-Trimethylammoniobutanoate + NADH + H+ (R03283, EC 1.2.1.3). Catalysed by aldehyde dehydrogenase (NAD+): RO07_00865, RO07_15425, RO07_20170.
  3-Hydroxyphenylacetate <=> 3,4-Dihydroxyphenylacetate. 3-Hydroxyphenylacetate + Oxygen + NADH + H+ <=> 3,4-Dihydroxyphenylacetate + NAD+ + H2O (R03299, EC 1.14.14.9). Catalysed by 4-hydroxyphenylacetate 3-monooxygenase: RO07_16865.
  2-Carboxy-2,5-dihydro-5-oxofuran-2-acetate <=> 3-Carboxy-cis,cis-muconate (R03307, EC 5.5.1.2). Catalysed by 3-carboxy-cis,cis-muconate cycloisomerase: RO07_14190.
  3-Carboxy-cis,cis-muconate <=> 3,4-Dihydroxybenzoate. 3,4-Dihydroxybenzoate + Oxygen <=> 3-Carboxy-cis,cis-muconate (R01631, EC 1.13.11.3). Catalysed by protocatechuate 3,4-dioxygenase, alpha subunit: RO07_14185; protocatechuate 3,4-dioxygenase, beta subunit: RO07_14180.
  L-Hydroxylysine <=> 5-Phosphooxy-L-lysine. GTP + L-Hydroxylysine <=> GDP + 5-Phosphooxy-L-lysine (R03378, EC 2.7.1.81). Catalysed by hydroxylysine kinase: RO07_00250.
  2-Carboxy-2,5-dihydro-5-oxofuran-2-acetate <=> 2-Oxo-2,3-dihydrofuran-5-acetate. 2-Carboxy-2,5-dihydro-5-oxofuran-2-acetate <=> 2-Oxo-2,3-dihydrofuran-5-acetate + CO2 (R03470, EC 4.1.1.44). Catalysed by 4-carboxymuconolactone decarboxylase: RO07_14195.
  3'-AMP <=> Adenosine. 3'-AMP + H2O <=> Adenosine + Orthophosphate (R01562, EC 3.1.3.6). Catalysed by 5'/3'-nucleotidase: RO07_18605.
  3'-UMP <=> Uridine. 3'-UMP + H2O <=> Uridine + Orthophosphate (R01877, EC 3.1.3.6). Catalysed by 5'/3'-nucleotidase: RO07_18605.
  Carbamate <=> Carbamoyl phosphate. ATP + Carbamate <=> ADP + Carbamoyl phosphate (R01395, EC 6.3.5.5). Catalysed by carbamoyl-phosphate synthase large subunit: RO07_00150; carbamoyl-phosphate synthase small subunit: RO07_00160.
  L-Selenocysteine <=> L-Alanine + Hydrogen selenide. L-Selenocysteine + Reduced acceptor <=> Hydrogen selenide + L-Alanine + Acceptor (R03599, EC 4.4.1.16). Catalysed by cysteine desulfurase / selenocysteine lyase: RO07_04050.
  Hydrogen selenide <=> Selenophosphoric acid. ATP + Hydrogen selenide + H2O <=> AMP + Selenophosphoric acid + Orthophosphate (R03595, EC 2.7.9.3). Catalysed by selenide, water dikinase: RO07_00970.
  Selenophosphoric acid <=> L-Selenocysteinyl-tRNA(Sec). L-Seryl-tRNA(Sec) + Selenophosphoric acid <=> L-Selenocysteinyl-tRNA(Sec) + Orthophosphate (R08219, EC 2.9.1.1). Catalysed by L-seryl-tRNA(Ser) seleniumtransferase: RO07_16760.
  Glutaminyl-tRNA <=> L-Glutamine. ATP + L-Glutamine + tRNA(Gln) <=> AMP + Diphosphate + Glutaminyl-tRNA (R03652, EC 6.1.1.18). Catalysed by glutaminyl-tRNA synthetase: RO07_17490.
  Aminoacetone <=> Methylglyoxal. Aminoacetone + H2O + Oxygen <=> Methylglyoxal + Ammonia + Hydrogen peroxide (R02529, EC 1.4.3.4). Catalysed by monoamine oxidase: RO07_06240.
  Phylloquinone <=> Phylloquinol. Phylloquinone + NADH + H+ <=> Phylloquinol + NAD+ (R03816, EC 1.6.5.2). Catalysed by NAD(P)H dehydrogenase (quinone): RO07_15475; NAD(P)H dehydrogenase (quinone): RO07_23550, RO07_25585.
  Glutaminyl-tRNA <=> L-Glutamyl-tRNA(Gln). Glutaminyl-tRNA + L-Glutamate + Orthophosphate + ADP <=> L-Glutamyl-tRNA(Gln) + L-Glutamine + ATP + H2O (R03905, EC 6.3.5.7). Catalysed by aspartyl-tRNA(Asn)/glutamyl-tRNA(Gln) amidotransferase subunit A: RO07_00545, RO07_09325, RO07_11475; aspartyl-tRNA(Asn)/glutamyl-tRNA(Gln) amidotransferase subunit B: gatB (RO07_09335); aspartyl-tRNA(Asn)/glutamyl-tRNA(Gln) amidotransferase subunit C: RO07_09320.
  3'-CMP <=> Cytidine. 3'-CMP + H2O <=> Cytidine + Orthophosphate (R02370, EC 3.1.3.6). Catalysed by 5'/3'-nucleotidase: RO07_18605.
  Chloranil <=> Tetrachlorohydroquinone. Tetrachlorohydroquinone + NAD+ <=> Chloranil + NADH + H+ (R11585, EC 1.1.1.404). Catalysed by tetrachlorobenzoquinone reductase: RO07_06165.
  3-Hydroxyisovaleryl-CoA <=> 3-Methylcrotonyl-CoA. 3-Hydroxyisovaleryl-CoA <=> 3-Methylcrotonyl-CoA + H2O (R04137, EC 4.2.1.17). Catalysed by enoyl-CoA hydratase: RO07_05720.
  2-Aminoethylphosphonate <=> Phosphonoacetaldehyde. 2-Aminoethylphosphonate + Pyruvate <=> Phosphonoacetaldehyde + L-Alanine (R04152, EC 2.6.1.37). Catalysed by 2-aminoethylphosphonate-pyruvate transaminase: RO07_11385, RO07_16150.
  (2S,3S)-3-Hydroxy-2-methylbutanoyl-CoA <=> 2-Methylbut-2-enoyl-CoA. (2S,3S)-3-Hydroxy-2-methylbutanoyl-CoA <=> 2-Methylbut-2-enoyl-CoA + H2O (R04204, EC 4.2.1.17). Catalysed by enoyl-CoA hydratase: RO07_05720.
  2-Methylbut-2-enoyl-CoA <=> (S)-2-Methylbutanoyl-CoA. (S)-2-Methylbutanoyl-CoA + Acceptor <=> 2-Methylbut-2-enoyl-CoA + Reduced acceptor (R03172, EC 1.3.8.7). Catalysed by acyl-CoA dehydrogenase: RO07_00215, RO07_18075.
  (1E)-4-Oxobut-1-ene-1,2,4-tricarboxylate <=> (1E,3E)-4-Hydroxybuta-1,3-diene-1,2,4-tricarboxylate (R07839, EC 5.3.2.8). Catalysed by 4-oxalomesaconate tautomerase: RO07_09635.
  O-1-Alk-1-enyl-2-acyl-sn-glycero-3-phosphoethanolamine <=> 2-Acyl-1-(1-alkenyl)-sn-glycero-3-phosphate. O-1-Alk-1-enyl-2-acyl-sn-glycero-3-phosphoethanolamine + H2O <=> 2-Acyl-1-(1-alkenyl)-sn-glycero-3-phosphate + Ethanolamine (R07385, EC 3.1.4.4). Catalysed by phospholipase D1/2: RO07_21795.
  4-Carboxy-4-hydroxy-2-oxoadipate <=> (1E)-4-Oxobut-1-ene-1,2,4-tricarboxylate. 4-Carboxy-4-hydroxy-2-oxoadipate <=> (1E)-4-Oxobut-1-ene-1,2,4-tricarboxylate + H2O (R04478, EC 4.2.1.83). Catalysed by 4-oxalomesaconate hydratase: RO07_09625.
  3-(3-Hydroxyphenyl)propanoic acid <=> 3-(2,3-Dihydroxyphenyl)propanoate. 3-(3-Hydroxyphenyl)propanoic acid + Oxygen + NADH + H+ <=> 3-(2,3-Dihydroxyphenyl)propanoate + H2O + NAD+ (R06786, EC 1.14.13.127). Catalysed by 3-(3-hydroxy-phenyl)propionate hydroxylase: RO07_10205, RO07_12005.
  Phenylpropanoate <=> cis-3-(Carboxy-ethyl)-3,5-cyclo-hexadiene-1,2-diol. Phenylpropanoate + Oxygen + NADH + H+ <=> cis-3-(Carboxy-ethyl)-3,5-cyclo-hexadiene-1,2-diol + NAD+ (R06782, EC 1.14.12.19). Catalysed by 3-phenylpropionate/trans-cinnamate dioxygenase ferredoxin reductase component: RO07_21920.
  5-Hydroxyindoleacetaldehyde <=> 5-Hydroxyindoleacetate. 5-Hydroxyindoleacetaldehyde + NAD+ + H2O <=> 5-Hydroxyindoleacetate + H+ + NADH (R04903, EC 1.2.1.3). Catalysed by aldehyde dehydrogenase (NAD+): RO07_00865, RO07_15425, RO07_20170.
  5-Hydroxykynurenamine <=> 4,6-Dihydroxyquinoline. 5-Hydroxykynurenamine + H2O + Oxygen <=> 4,6-Dihydroxyquinoline + Ammonia + Hydrogen peroxide + H2O (R04908, EC 1.4.3.4). Catalysed by monoamine oxidase: RO07_06240.
  L-Selenocystathionine <=> Selenohomocysteine. L-Selenocystathionine + H2O <=> Selenohomocysteine + Ammonia + Pyruvate (R04941, EC 4.4.1.13). Catalysed by cysteine-S-conjugate beta-lyase: RO07_08780, RO07_21415, RO07_22900.
  Selenohomocysteine <=> L-Selenomethionine. Selenohomocysteine + 5-Methyltetrahydropteroyltri-L-glutamate <=> L-Selenomethionine + Tetrahydropteroyltri-L-glutamate (R09365, EC 2.1.1.13, 2.1.1.14). Catalysed by 5-methyltetrahydrofolate--homocysteine methyltransferase: RO07_10600; 5-methyltetrahydropteroyltriglutamate--homocysteine methyltransferase: RO07_00625, RO07_20610.
  L-Selenomethionine <=> Selenomethionyl-tRNA(Met). ATP + L-Selenomethionine + tRNA(Met) <=> AMP + Diphosphate + Selenomethionyl-tRNA(Met) (R04773, EC 6.1.1.10). Catalysed by methionyl-tRNA synthetase: RO07_15330.
  Guanosine 3'-phosphate <=> Guanosine. Guanosine 3'-phosphate + H2O <=> Guanosine + Orthophosphate (R02148, EC 3.1.3.6). Catalysed by 5'/3'-nucleotidase: RO07_18605.
  trans-3-Chloroacrylic acid <=> trans-3-Chloroallyl aldehyde. trans-3-Chloroallyl aldehyde + H2O <=> trans-3-Chloroacrylic acid + 2 H+ (R05237, EC 1.2.1.3). Catalysed by aldehyde dehydrogenase (NAD+): RO07_00865, RO07_15425, RO07_20170.
  trans-3-Chloroallyl aldehyde <=> trans-3-Chloro-2-propene-1-ol. trans-3-Chloro-2-propene-1-ol + NAD+ <=> trans-3-Chloroallyl aldehyde + NADH + H+ (R05233, EC 1.1.1.1). Catalysed by alcohol dehydrogenase: RO07_19970; S-(hydroxymethyl)glutathione dehydrogenase / alcohol dehydrogenase: RO07_04520; alcohol dehydrogenase: RO07_06305.
  cis-3-Chloroacrylic acid <=> cis-3-Chloroallyl aldehyde. cis-3-Chloroallyl aldehyde + H2O <=> cis-3-Chloroacrylic acid + 2 H+ (R05238, EC 1.2.1.3). Catalysed by aldehyde dehydrogenase (NAD+): RO07_00865, RO07_15425, RO07_20170.
  cis-3-Chloroallyl aldehyde <=> cis-3-Chloro-2-propene-1-ol. cis-3-Chloro-2-propene-1-ol + NAD+ <=> cis-3-Chloroallyl aldehyde + NADH + H+ (R05234, EC 1.1.1.1). Catalysed by alcohol dehydrogenase: RO07_19970; S-(hydroxymethyl)glutathione dehydrogenase / alcohol dehydrogenase: RO07_04520; alcohol dehydrogenase: RO07_06305.
  Chloroacetic acid <=> Chloroacetaldehyde. Chloroacetaldehyde + NAD+ + H2O <=> Chloroacetic acid + NADH + H+ (R05286, EC 1.2.1.3). Catalysed by aldehyde dehydrogenase (NAD+): RO07_00865, RO07_15425, RO07_20170.
  Chloroacetic acid <=> Glycolate. Chloroacetic acid + H2O <=> Glycolate + Hydrochloric acid (R05287, EC 3.8.1.2). Catalysed by 2-haloacid dehalogenase: RO07_19675, RO07_21570.
  Adipyl-CoA <=> 5-Carboxy-2-pentenoyl-CoA. Adipyl-CoA + FAD <=> 5-Carboxy-2-pentenoyl-CoA + FADH2 (R06943, EC 1.3.99.-). Catalysed by acyl-CoA dehydrogenase: RO07_02285.
  Fluorene <=> Fluoren-9-ol. Fluorene + Oxygen + NADH + H+ <=> Fluoren-9-ol + NAD+ + H2O (R05422, EC 1.14.12.12, 1.14.12.-). Catalysed by naphthalene 1,2-dioxygenase ferredoxin component: RO07_03170; naphthalene 1,2-dioxygenase ferredoxin reductase component: RO07_03185.
  cis-2-Chloro-4-carboxymethylenebut-2-en-1,4-olide <=> 2-Chloromaleylacetate. cis-2-Chloro-4-carboxymethylenebut-2-en-1,4-olide + H2O <=> 2-Chloromaleylacetate (R05511, EC 3.1.1.45). Catalysed by carboxymethylenebutenolidase: RO07_06955, RO07_07590, RO07_24570.
  4-Chlorophenol <=> 4-Chlorocatechol. 4-Chlorophenol + Oxygen + NADPH + H+ <=> 4-Chlorocatechol + NADP+ + H2O (R05441, EC 1.14.13.20). Catalysed by 2,4-dichlorophenol 6-monooxygenase: RO07_24965.
  D-Galactarate <=> 5-Dehydro-4-deoxy-D-glucarate. D-Galactarate <=> 5-Dehydro-4-deoxy-D-glucarate + H2O (R05608, EC 4.2.1.42). Catalysed by galactarate dehydratase: RO07_03800.
  L-Allothreonine <=> Glycine. L-Allothreonine <=> Glycine + Acetaldehyde (R06171, EC 4.1.2.48). Catalysed by threonine aldolase: RO07_16825, RO07_24650.
  (R,R)-Tartaric acid <=> 2-Hydroxy-3-oxosuccinate. (R,R)-Tartaric acid + NAD+ <=> 2-Hydroxy-3-oxosuccinate + NADH + H+ (R06180, EC 1.1.1.93). Catalysed by tartrate dehydrogenase/decarboxylase / D-malate dehydrogenase: RO07_12065.
  Anthracene <=> Anthracene-cis-1,2-dihydrodiol. Anthracene + Oxygen + NADH + H+ <=> Anthracene-cis-1,2-dihydrodiol + NAD+ (R07704, EC 1.14.12.12). Catalysed by naphthalene 1,2-dioxygenase ferredoxin component: RO07_03170; naphthalene 1,2-dioxygenase ferredoxin reductase component: RO07_03185.
  4-Fluoromuconolactone <=> 2-Maleylacetate. 4-Fluoromuconolactone + H2O <=> 2-Maleylacetate + Hydrofluoric acid (R08121, EC 3.1.1.45). Catalysed by carboxymethylenebutenolidase: RO07_06955, RO07_07590, RO07_24570.
  Ethanol <=> Acetaldehyde. Ethanol + Ubiquinone <=> Acetaldehyde + Ubiquinol (R09479, EC 1.1.5.5). Catalysed by alcohol dehydrogenase (quinone), cytochrome c subunit: RO07_17200.
  Linamarin <=> Acetone cyanohydrin. Linamarin + H2O <=> Acetone cyanohydrin + beta-D-Glucose (R10040, EC 3.2.1.21). Catalysed by beta-glucosidase: RO07_12055.
  2-Dehydro-3-deoxy-L-fuconate <=> 2,4-Diketo-3-deoxy-L-fuconate. 2-Dehydro-3-deoxy-L-fuconate + NAD+ <=> 2,4-Diketo-3-deoxy-L-fuconate + NADH + H+ (R10690, EC 1.1.1.434). Catalysed by 2-dehydro-3-deoxy-L-fuconate 4-dehydrogenase: RO07_19185.
  L-Rhamnose <=> L-Rhamnono-1,4-lactone. L-Rhamnose + NADP+ <=> L-Rhamnono-1,4-lactone + NADPH + H+ (R10788, EC 1.1.1.377, 1.1.1.378). Catalysed by L-rhamnose 1-dehydrogenase: RO07_24905.
  (S)-2-Aminobutanoate <=> 2-Oxobutanoate. (S)-2-Aminobutanoate + 2-Oxoglutarate <=> 2-Oxobutanoate + L-Glutamate (R10991, EC 2.6.1.42). Catalysed by branched-chain amino acid aminotransferase: RO07_11570.
  (S)-2-Aminobutanoate <=> gamma-L-Glutamyl-L-2-aminobutyrate. ATP + L-Glutamate + (S)-2-Aminobutanoate <=> ADP + Orthophosphate + gamma-L-Glutamyl-L-2-aminobutyrate (R10993, EC 6.3.2.2). Catalysed by glutamate---cysteine ligase: RO07_10875, RO07_23165.
  gamma-L-Glutamyl-L-2-aminobutyrate <=> Ophthalmate. ATP + gamma-L-Glutamyl-L-2-aminobutyrate + Glycine <=> ADP + Orthophosphate + Ophthalmate (R10994, EC 6.3.2.3). Catalysed by glutathione synthase: RO07_10885.
  L-Rhamnose <=> L-Rhamnono-1,4-lactone. L-Rhamnose + NAD+ <=> L-Rhamnono-1,4-lactone + NADH + H+ (R10995, EC 1.1.1.378). Catalysed by L-rhamnose 1-dehydrogenase: RO07_24905.
  H. pylori KDO2-lipid IVA <=> Stearoyl-KDO2-lipid IVA. Octadecanoyl-[acyl-carrier protein] + H. pylori KDO2-lipid IVA <=> Stearoyl-KDO2-lipid IVA + Acyl-carrier protein (R12193, EC 2.3.1.-). Catalysed by Kdo2-lipid IVA lauroyltransferase/acyltransferase: RO07_09450.
  Acyl-[acyl-carrier protein] <=> Acyl phosphate. Acyl-[acyl-carrier protein] + Orthophosphate <=> Acyl phosphate + Acyl-carrier protein (R12240, EC 2.3.1.274). Catalysed by phosphate acyltransferase: RO07_04200.
  Daidzin <=> Daidzein. Daidzin + H2O <=> Daidzein + beta-D-Glucose (R13051, EC 3.2.1.21). Catalysed by beta-glucosidase: RO07_12055.
  Acyl-[acyl-carrier protein] + Malonyl-[acyl-carrier protein] <=> 3-Oxoacyl-[acyl-carrier protein] + CO2 + Acyl-carrier protein (R02768, EC 2.3.1.179). Catalysed by 3-oxoacyl-[acyl-carrier-protein] synthase II: RO07_04175.

[Other genes on the map]
  RO07_06440: ubiquinol-cytochrome c reductase iron-sulfur subunit [K00411; EC 7.1.1.8]
  RO07_06435: cytochrome B [K00412]
  RO07_06430: cytochrome C [K00413]
  RO07_11065: cyd operon protein YbgT [K00424; EC 7.1.1.7]
  RO07_03100: aminotransferase [K00507; EC 1.14.19.1]
  RO07_08205: F0F1 ATP synthase subunit A [K02108]
  RO07_08195: F0F1 ATP synthase subunit B [K02109]
  RO07_08200: F0F1 ATP synthase subunit C [K02110]
  RO07_08185: F0F1 ATP synthase subunit alpha [K02111; EC 7.1.2.2, 7.2.2.1]
  RO07_08175: F0F1 ATP synthase subunit beta [K02112; EC 7.1.2.2, 7.2.2.1]
  RO07_08190: F0F1 ATP synthase subunit delta [K02113]
  RO07_08170: F0F1 ATP synthase subunit epsilon [K02114]
  RO07_20360: F0F1 ATP synthase subunit epsilon [K02114]
  RO07_08180: F0F1 ATP synthase subunit gamma [K02115]
  RO07_11020: cytochrome c oxidase assembly protein [K02258]
  RO07_11015: cytochrome c oxidase subunit I [K02274; EC 7.1.1.9]
  RO07_07395: cytochrome B [K02275; EC 7.1.1.9]
  RO07_11010: cytochrome c oxidase subunit II [K02275; EC 7.1.1.9]
  RO07_07380: bb3-type cytochrome oxidase subunit IV [K02276; EC 7.1.1.9]
  RO07_07385: hypothetical protein [K02276; EC 7.1.1.9]
  RO07_11030: MFS transporter [K02276; EC 7.1.1.9]
  RO07_07375: cytochrome C oxidase subunit IV [K02277; EC 7.1.1.9]
  RO07_01025: cytochrome o ubiquinol oxidase subunit III [K02299]
  RO07_14045: cytochrome o ubiquinol oxidase subunit III [K02299]
  RO07_16065: cytochrome o ubiquinol oxidase subunit III [K02299]
  RO07_01020: cytochrome o ubiquinol oxidase subunit IV [K02300]
  RO07_14040: cytochrome o ubiquinol oxidase subunit IV [K02300]
  RO07_16070: cytochrome o ubiquinol oxidase subunit IV [K02300]
  RO07_05980: hypothetical protein [K02639]
  RO07_04780: lipopolysaccharide heptosyltransferase I [K02841; EC 2.4.99.23]
  RO07_01860: lipopolysaccharide heptosyltransferase II [K02843; EC 2.4.99.24]
  RO07_04475: hypothetical protein [K02847; EC 2.4.99.26]
  RO07_01015: cell division protein [K03587; EC 3.4.16.4]
  RO07_05635: cell division protein [K03587; EC 3.4.16.4]
  RO07_05330: monofunctional biosynthetic peptidoglycan transglycosylase [K03814; EC 2.4.99.28]
  RO07_09575: Rieske (2Fe-2S) protein [K03862; EC 1.14.13.82]
  RO07_09570: Vanillate O-demethylase oxidoreductase [K03863]
  RO07_08800: pyridine nucleotide-disulfide oxidoreductase [K03885; EC 1.6.5.9]
  RO07_24575: pyridine nucleotide-disulfide oxidoreductase [K03885; EC 1.6.5.9]
  RO07_06700: penicillin-binding protein [K05366; EC 2.4.99.28, 3.4.16.4]
  RO07_23150: penicillin-binding protein [K05366; EC 2.4.99.28, 3.4.16.4]
  RO07_08385: penicillin-binding protein 1C [K05367; EC 2.4.99.28]
  RO07_09300: penicillin-binding protein 2 [K05515; EC 3.4.16.4]
  RO07_10755: peptidase [K07258; EC 3.4.16.4]
  RO07_01790: D-alanyl-D-alanine carboxypeptidase/D-alanyl-D-alanine-endopeptidase [K07259; EC 3.4.16.4, 3.4.21.-]
  RO07_03675: cytochrome C [K08738]
  RO07_07500: cytochrome C [K08738]
  RO07_14975: hypothetical protein [K08738]
  RO07_06235: hypothetical protein [K08906]
  RO07_24095: hypothetical protein [K10531; EC 1.14.13.195, 1.14.13.196]

This pathway is Metabolic pathways - Pandoraea pulmonicola.
KEGG pathway ppul01100

[Modules complete in this genome]
  Valine/isoleucine biosynthesis, pyruvate => valine / 2-oxobutanoate => isoleucine (M00019)
  Serine biosynthesis, glycerate-3P => serine (M00020)
  Shikimate pathway, phosphoenolpyruvate + erythrose-4P => chorismate (M00022)
  Tryptophan biosynthesis, chorismate => tryptophan (M00023)
  Phenylalanine biosynthesis, chorismate => phenylpyruvate => phenylalanine (M00024)
  Tyrosine biosynthesis, chorismate => HPP => tyrosine (M00025)
  Tetrahydrofolate biosynthesis, GTP => THF (M00126)
  Histidine biosynthesis, PRPP => histidine (M00026)
  Ornithine biosynthesis, glutamate => ornithine (M00028)
  De novo purine biosynthesis, PRPP + glutamine => IMP (M00048)
  Adenine ribonucleotide biosynthesis, IMP => ADP,ATP (M00049)
  Guanine ribonucleotide biosynthesis, IMP => GDP,GTP (M00050)
  Pyrimidine ribonucleotide biosynthesis, UMP => UDP/UTP,CDP/CTP (M00052)
  Deoxyribonucleotide biosynthesis, ADP/GDP/CDP/UDP => dATP/dGTP/dCTP/dUTP (M00053)
  beta-Oxidation, acyl-CoA synthesis (M00086)
  CMP-KDO biosynthesis, ribulose-5P => CMP-KDO (M00063)
  ADP-LDmanHep biosynthesis, sedoheptulose-7P => ADP-LDmanHep (M00064)
  Cytochrome bd ubiquinol oxidase (M00153)
  Tyrosine degradation, tyrosine => homogentisate (M00044)
  Histidine degradation, histidine => N-formiminoglutamate => glutamate (M00045)
  NADH:quinone oxidoreductase, prokaryotes (M00144)
  Succinate dehydrogenase, prokaryotes (M00149)
  Citrate cycle, first carbon oxidation, oxaloacetate => 2-oxoglutarate (M00010)
  Citrate cycle, second carbon oxidation, 2-oxoglutarate => oxaloacetate (M00011)
  Glyoxylate cycle (M00012)
  Glycolysis, core module involving three-carbon compounds (M00002)
  Gluconeogenesis, oxaloacetate => fructose-6P (M00003)
  PRPP biosynthesis, ribose-5P => PRPP (M00005)
  NAD biosynthesis, aspartate => quinolinate => NAD (M00115)
  Ubiquinone biosynthesis, prokaryotes, chorismate (+ polyprenyl-PP) => ubiquinol (M00117)
  Glutathione biosynthesis, glutamate => glutathione (M00118)
  Pantothenate biosynthesis, valine/L-aspartate => pantothenate (M00119)
  Pentose phosphate pathway, non-oxidative phase, fructose-6P => ribose-5P (M00007)
  Entner-Doudoroff pathway, glucose-6P => glyceraldehyde-3P + pyruvate (M00008)
  Citrate cycle (TCA cycle, Krebs cycle) (M00009)
  Proline biosynthesis, glutamate => proline (M00015)
  Lysine biosynthesis, succinyl-DAP pathway, aspartate => lysine (M00016)
  Threonine biosynthesis, aspartate => homoserine => threonine (M00018)
  Coenzyme A biosynthesis, pantothenate => CoA (M00120)
  Cobalamin biosynthesis, cobyrinate a,c-diamide => cobalamin (M00122)
  Biotin biosynthesis, pimeloyl-ACP/CoA => biotin (M00123)
  Lycopene biosynthesis, geranylgeranyl-PP => lycopene (M00097)
  Purine degradation, xanthine => urea (M00546)
  Cytochrome bc1 complex respiratory unit (M00151)
  Cytochrome c oxidase, prokaryotes (M00155)
  UDP-Glc biosynthesis, Glc => UDP-Glc (M00549)
  Glycine cleavage system (M00621)
  Cytochrome o ubiquinol oxidase (M00417)
  Assimilatory nitrate reduction, nitrate => ammonia (M00531)
  Sulfur oxidation, SOX system, thiosulfate => sulfate (M00595)
  Isoleucine biosynthesis, threonine => 2-oxobutanoate => isoleucine (M00570)
  F-type ATPase, prokaryotes and chloroplasts (M00157)
  Leucine biosynthesis, 2-oxoisovalerate => 2-oxoisocaproate (M00432)
  Fatty acid biosynthesis, initiation (M00082)
  Fatty acid biosynthesis, elongation (M00083)
  CAM (Crassulacean acid metabolism), dark (M00168)
  Pyruvate oxidation, pyruvate => acetyl-CoA (M00307)
  beta-Oxidation (M00087)
  Phosphatidylcholine (PC) biosynthesis, PE => PC (M00091)
  Phosphatidylethanolamine (PE) biosynthesis, PA => PS => PE (M00093)
  Salicylate degradation, salicylate => gentisate (M00638)
  Arginine biosynthesis, ornithine => arginine (M00844)
  dTDP-L-Rha biosynthesis, Glc-1P => dTDP-L-Rha (M00793)
  Arginine succinyltransferase pathway, arginine => glutamate (M00879)
  Lipoic acid biosynthesis, plants and bacteria, octanoyl-ACP => dihydrolipoyl-E2/H (M00881)
  Molybdenum cofactor biosynthesis, GTP => molybdenum cofactor (M00880)
  Pyrimidine deoxyribonucleotide biosynthesis, UDP => dTTP (M00938)
  Proline degradation, proline => glutamate (M00970)
  Guanine ribonucleotide degradation, GMP => Urate (M00959)
  UDP-GlcNAc biosynthesis, prokaryotes, Fru-6P => UDP-GlcNAc (M00909)
  Adenine ribonucleotide degradation, AMP => Urate (M00958)
  UDP-MurNAc biosynthesis, Fru-6P => UDP-MurNAc (M00995)
  UDP-GalNAcA biosynthesis, UDP-GlcNAc => UDP-GalNAcA (M01036)
  PreQ1 biosynthesis, GTP => 7-Aminomethyl-7-deazaguanine (M00988)
  UDP-MurNAc biosynthesis, anhMurNAc => UDP-MurNAc (M00996)
  Methylcitrate cycle (M00982)
  GDP-Man biosynthesis, Fru-6P => GDP-Man (M01000)

[Related pathways]
  Glycolysis / Gluconeogenesis; Citrate cycle (TCA cycle); Pentose phosphate pathway; Pentose and glucuronate interconversions; Fructose and mannose metabolism; Galactose metabolism; Ascorbate and aldarate metabolism; Fatty acid biosynthesis; Fatty acid degradation; Mycolic acid biosynthesis; Ubiquinone and other terpenoid-quinone biosynthesis; Oxidative phosphorylation; Arginine biosynthesis; Purine metabolism; Pyrimidine metabolism; Alanine, aspartate and glutamate metabolism; Glycine, serine and threonine metabolism; Monobactam biosynthesis; Cysteine and methionine metabolism; Valine, leucine and isoleucine degradation; Valine, leucine and isoleucine biosynthesis; Lysine biosynthesis; Lysine degradation; Penicillin and cephalosporin biosynthesis; Arginine and proline metabolism; Carbapenem biosynthesis; Histidine metabolism; Tyrosine metabolism; Phenylalanine metabolism; Chlorocyclohexane and chlorobenzene degradation; Benzoate degradation; Fluorobenzoate degradation; Tryptophan metabolism; Phenylalanine, tyrosine and tryptophan biosynthesis; Novobiocin biosynthesis; Phenazine biosynthesis; beta-Alanine metabolism; Taurine and hypotaurine metabolism; Phosphonate and phosphinate metabolism; Selenocompound metabolism; Cyanoamino acid metabolism; D-Amino acid metabolism; Glutathione metabolism; Starch and sucrose metabolism; Amino sugar and nucleotide sugar metabolism; Streptomycin biosynthesis; Polyketide sugar unit biosynthesis; Acarbose and validamycin biosynthesis; Lipopolysaccharide biosynthesis; Biosynthesis of various nucleotide sugars; Exopolysaccharide biosynthesis; Peptidoglycan biosynthesis; Teichoic acid biosynthesis; Glycerolipid metabolism; Inositol phosphate metabolism; Glycerophospholipid metabolism; alpha-Linolenic acid metabolism; Pyruvate metabolism; Dioxin degradation; Xylene degradation; Toluene degradation; Polycyclic aromatic hydrocarbon degradation; Chloroalkane and chloroalkene degradation; Naphthalene degradation; Aminobenzoate degradation; Glyoxylate and dicarboxylate metabolism; Nitrotoluene degradation; Propanoate metabolism; Ethylbenzene degradation; Styrene degradation; Butanoate metabolism; C5-Branched dibasic acid metabolism; One carbon pool by folate; Methane metabolism; Carbon fixation by Calvin cycle; Other carbon fixation pathways; Thiamine metabolism; Riboflavin metabolism; Vitamin B6 metabolism; Nicotinate and nicotinamide metabolism; Pantothenate and CoA biosynthesis; Biotin metabolism; Lipoic acid metabolism; Folate biosynthesis; Porphyrin metabolism; Terpenoid backbone biosynthesis; Carotenoid biosynthesis; Pinene, camphor and geraniol degradation; Sesquiterpenoid and triterpenoid biosynthesis; Nitrogen metabolism; Sulfur metabolism; Caprolactam degradation; Degradation of flavonoids; Biosynthesis of various siderophores; Steroid degradation; Biosynthesis of various alkaloids; Biosynthesis of various antibiotics; Biosynthesis of various plant secondary metabolites; Biosynthesis of unsaturated fatty acids
